BiGGr 562_61496: Glycolysis / Gluconeogenesis
Organism: Escherichia coli (genome 562.61496)
18 reactions and 34 genes.
The model file names no subsystems; reactions are grouped by the subsystem or pathway that their identifiers have in BiGG, VMH, KEGG or MetaCyc, so a group may be only a fragment of its pathway.

- D-glucopyranose 1-phosphate(2-) + H2O -> D-glucopyranose + phosphate in the cytosol. Glucose-1-phosphatase (EC 3.1.3.10), encoded by BKNJDOOD_02190 or BKNJDOOD_00157 or BKNJDOOD_00385.
- ATP(4-) + D-glucopyranose -> ADP(3-) + D-glucopyranose 6-phosphate(2-) + hydron in the cytosol. hexokinase (D-glucose:ATP) (EC 2.7.1.1, 2.7.1.2), encoded by BKNJDOOD_02090.
- ADP(3-) + hydron + phosphonatoenolpyruvate -> ATP(4-) + pyruvate in the cytosol. pyruvate kinase (EC 2.7.1.40), encoded by BKNJDOOD_02749 or BKNJDOOD_02940.
- ATP(4-) + D-glucopyranose 1-phosphate(2-) + hydron -> ADP alpha-D-glucoside(2-) + diphosphate(3-) in the cytosol. glucose-1-phosphate adenylyltransferase (EC 2.7.7.27), encoded by BKNJDOOD_00734.
- ATP(4-) + H2O + pyruvate -> adenosine 5'-monophosphate(2-) + 2 hydron + phosphonatoenolpyruvate + phosphate in the cytosol. phosphoenolpyruvate synthase (EC 2.7.9.2), encoded by BKNJDOOD_02911.
- glyceraldehyde 3-phosphate(2-) + NAD(1-) + phosphate <-> 3-phosphonato-D-glyceroyl phosphate(4-) + hydron + NADH(2-) in the cytosol. glyceraldehyde-3-phosphate dehydrogenase (EC 1.2.1.12, 1.2.1.59), encoded by BKNJDOOD_02825 or BKNJDOOD_03160.
- 3-phosphonato-D-glycerate(3-) + ATP(4-) <-> 3-phosphonato-D-glyceroyl phosphate(4-) + ADP(3-) in the cytosol. phosphoglycerate kinase (EC 2.7.2.3), encoded by BKNJDOOD_01454.
- 2-phosphonato-D-glycerate(3-) <-> H2O + phosphonatoenolpyruvate in the cytosol. enolase (EC 4.2.1.11), encoded by BKNJDOOD_01699.
- ATP(4-) + beta-D-fructofuranose 6-phosphate(2-) -> ADP(3-) + beta-D-fructofuranose 1,6-bisphosphate(4-) + hydron in the cytosol. phosphofructokinase (EC 2.7.1.11), encoded by BKNJDOOD_00118 or BKNJDOOD_02890.
- beta-D-fructofuranose 1,6-bisphosphate(4-) + H2O -> beta-D-fructofuranose 6-phosphate(2-) + phosphate in the cytosol. fructose-bisphosphatase (EC 3.1.3.11), encoded by BKNJDOOD_05195 or BKNJDOOD_00107 or BKNJDOOD_01445 or BKNJDOOD_00385.
- D-glucopyranose 6-phosphate(2-) <-> beta-D-fructofuranose 6-phosphate(2-) in the cytosol. glucose-6-phosphate isomerase (EC 5.3.1.9), encoded by BKNJDOOD_05478.
- beta-D-fructofuranose 6-phosphate(2-) <-> dihydroxyacetone + glyceraldehyde 3-phosphate(2-) in the cytosol. fructose 6-phosphate aldolase (EC 4.1.2), encoded by BKNJDOOD_04010 or BKNJDOOD_00081.
- beta-D-fructofuranose 1,6-bisphosphate(4-) <-> glycerone phosphate(2-) + glyceraldehyde 3-phosphate(2-) in the cytosol. fructose-bisphosphate aldolase (EC 4.1.2.13), encoded by BKNJDOOD_01455 or BKNJDOOD_02440.
- glycerone phosphate(2-) <-> glyceraldehyde 3-phosphate(2-) in the cytosol. triose-phosphate isomerase (EC 5.3.1.1), encoded by BKNJDOOD_00114.
- coenzyme A(4-) + NAD(1-) + pyruvate -> acetyl-CoA(4-) + CO2 + NADH(2-) in the cytosol. pyruvate dehydrogenase (EC 1.2.1, 1.2.1.51, 1.2.4.1), encoded by BKNJDOOD_04740 and BKNJDOOD_04739 and BKNJDOOD_04742.
- D-glucopyranose 6-phosphate(2-) + H2O -> D-glucopyranose + phosphate in the cytosol. glucose-6-phosphate phosphatase (EC 3.1.3.58, 3.1.3.9), encoded by BKNJDOOD_04015 or BKNJDOOD_00244 or BKNJDOOD_02190.
- D-glucopyranose 1-phosphate(2-) + H2O -> D-glucopyranose + phosphate in the periplasm. Glucose-1-phosphatase (EC 3.1.3.10), encoded by BKNJDOOD_03693 or BKNJDOOD_04474.
- 2-phosphonato-D-glycerate(3-) <-> 3-phosphonato-D-glycerate(3-) in the cytosol. phosphoglycerate mutase (EC 5.4.2.1, 5.4.2.11, 5.4.2.12), encoded by BKNJDOOD_04092 or BKNJDOOD_00485 or (BKNJDOOD_00486 and BKNJDOOD_00486 and BKNJDOOD_00487 and BKNJDOOD_00487).